rFASTCORMICS_Mouse_brain (BaloniLab/iMiceBrain): Pyrimidine synthesis
Organism: Mus musculus
13 reactions and 18 genes.

reaction | equation | compartment | EC | gene rule | PMID
Dihydoorotic acid dehydrogenase (quinone10) | Ubiquinone-10 [mitochondrion] + (S)-Dihydroorotate [cytoplasm] -> Orotate [cytoplasm] + Ubiquinol-10 [mitochondrion] | several | - | Dhodh | -
Orotate phosphoribosyltransferase | Diphosphate + Orotidine 5'-Phosphate <-> Orotate + 5-Phospho-Alpha-D-Ribose 1-Diphosphate | cytoplasm | 2.4.2.10 | Umps | -
Uridine kinase  ATPUridine | ATP + Uridine -> ADP + H+ + Uridine-5'-Monophosphate | cytoplasm | 2.7.1.213, 2.7.1.48 | Uck2 or Uck1 or Uckl1 | -
Nucleoside-Diphosphate Kinase | Deoxyadenosine Triphosphate + Deoxythymidine-5'-Diphosphate <-> Deoxyadenosine Diphosphate + Deoxythymidine-5'-Triphosphate | nucleus | - | Nme1 or Nme2 | -
Ribonucleoside-Diphosphate Reductase | Uridine-5'-TrIphosphate + Reduced Thioredoxin <-> H2O + Deoxyuridine-5'-Triphosphate + Oxidized Thioredoxin | nucleus | - | Rrm2b | -
Thymidine Kinase | Deoxyguanosine-5'-Triphosphate + Deoxyuridine <-> H+ + Deoxyguanosine-5'-Diphosphate + Deoxyuridine-5'-Monophosphate | mitochondrion | - | Tk2 | -
DTMP kinase in mitochondria | ATP + Deoxythymidine-5'-Phosphate -> ADP + Deoxythymidine-5'-Diphosphate | mitochondrion | 2.7.4.12, 2.7.4.13, 2.7.4.9 | Dtymk | -
Carbamoyl-phosphate synthase (glutamine-hydrolysing) | H2O + 2 ATP + Bicarbonate + L-Glutamine -> 2 ADP + 2 H+ + Orthophosphate + L-Glutamate + Carbamoyl Phosphate | cytoplasm | 6.3.5.5 | Cad | -
Aspartate carbamoyltransferase | L-Aspartate + Carbamoyl Phosphate <-> H+ + Orthophosphate + N-Carbamoyl-L-Aspartate | cytoplasm | 2.1.3.2 | Cad | -
Dihydroorotase | H2O + (S)-Dihydroorotate <-> H+ + N-Carbamoyl-L-Aspartate | cytoplasm | 3.5.2.3 | Cad | -
CTP synthase (glutamine) | H2O + ATP + L-Glutamine + Uridine-5'-TrIphosphate -> ADP + 2 H+ + Orthophosphate + L-Glutamate + Cytidine-5'-Triphosphate | cytoplasm | 6.3.4.2 | Ctps1 or Ctps2 | -
Orotidine-5'-phosphate decarboxylase | H+ + Orotidine 5'-Phosphate -> CO2 + Uridine-5'-Monophosphate | cytoplasm | 4.1.1.23 | Umps | -
Cytidine kinase (GTP) | GTP + Cytidine -> H+ + GDP + Cytidine 5'-Monophosphate | cytoplasm | 2.7.1.213, 2.7.1.48 | Fam20b or Fn3krp or Nol9 or Fn3k or Fggy | -

Genes: Cad, Dhodh, Umps, Uck2, Uck1, Uckl1, Nme1, Nme2, Rrm2b, Tk2, Dtymk, Ctps1, Ctps2, Fam20b, Fn3krp, Nol9, Fn3k, Fggy